A KEGG organism pathway
Organism: Yersinia pestis Harbin35 (Prokaryotes > Bacteria > Enterobacteria > Yersinia)
Projected from a reference pathway through KEGG orthologs, so not all of it need apply to this organism.

## Reactions
  L-Glutamate => L-Glutamyl 5-phosphate. ATP + L-Glutamate <=> ADP + L-Glutamyl 5-phosphate (R00239, EC 2.7.2.11). Catalysed by glutamate 5-kinase: proB (CH55_1795).
  L-Glutamyl 5-phosphate => L-Glutamate 5-semialdehyde. L-Glutamate 5-semialdehyde + Orthophosphate + NADP+ <=> L-Glutamyl 5-phosphate + NADPH + H+ (R03313, EC 1.2.1.41). Catalysed by glutamate-5-semialdehyde dehydrogenase: proA (CH55_1794).

Name of this pathway: Carbapenem biosynthesis - Yersinia pestis Harbin35
KEGG pathway ypj00332
Class: Metabolism > Biosynthesis of other secondary metabolites
